One subsystem of Model Exported from COBRA Toolbox (jensenlab/BacterAI), a genome-scale metabolic model of an organism or community that the file does not name: 6 reactions and 7 genes.
The model file names no subsystems; reactions are grouped by the subsystem or pathway that their identifiers have in BiGG, VMH, KEGG or MetaCyc, so a group may be only a fragment of its pathway.

- ATP + NAD -> NADP + ADP + H+ in the cytosol. ATP:NAD+ 2'-phosphotransferase (EC 2.7.1.23), encoded by SMU_1045c.
- H2O + Nicotinamide -> Ammonium + Niacin in the cytosol. Nicotinamide amidohydrolase (EC 3.5.1.19), encoded by SMU_1823.
- H2O + ATP + PRPP + Niacin -> ADP + Phosphate + PPi + H+ + Nicotinate ribonucleotide in the cytosol. Nicotinate D-ribonucleotide:pyrophosphate phosphoribosyltransferase (EC 6.3.4.21), encoded by SMU_464.
- ATP + Nicotinate ribonucleotide -> PPi + Deamido-NAD in the cytosol. ATP:nicotinamide-nucleotide adenylyltransferase (EC 2.7.7.18), encoded by SMU_1799.
- ATP + Ammonium + Deamido-NAD -> NAD + PPi + AMP + 2 H+ in the cytosol. Deamino-NAD+:ammonia ligase (AMP-forming) (EC 6.3.1.5), encoded by SMU_465.
- H2O + NADP -> NAD + Phosphate in the cytosol. NADP phosphatase (EC 3.1.3.-), encoded by SMU_646 or SMU_1747c.

Subsystem: Nicotinate and nicotinamide metabolism